Lactobacillus plantarum strain LP3 (Tjmoutinho/Lactobacillus): Amino sugar and nucleotide sugar metabolism
Organism: Lactiplantibacillus plantarum
15 reactions and 18 genes.
The model file names no subsystems; reactions are grouped by the subsystem or pathway that their identifiers have in BiGG, VMH, KEGG or MetaCyc, so a group may be only a fragment of its pathway.

1. ATP:L-arabinose 1-phosphotransferase, EC 2.7.1.46
   ATP + L-Arabinose ⇌ ADP + H+ + beta-L-Arabinose 1-phosphate  (cytosol)
   Genes: 1590_._548_._peg_._3087

2. CDP-3,6-dideoxy-D-glucose 2-epimerase, EC 5.1.3.10
   CDPparatose ⇌ CDPtyvelose  (cytosol)
   Genes: 1590_._548_._peg_._1001

3. N-Acetyl-D-glucosamine-6-phosphate amidohydrolase, EC 3.5.1.25
   H2O + N-Acetyl-D-glucosamine 6-phosphate ⇌ Acetate + D-Glucosamine phosphate  (cytosol)
   Genes: 1590_._548_._peg_._517

4. D-glucosamine-6-phosphate aminohydrolase (ketol isomerizing), EC 3.5.99.6
   H2O + D-Glucosamine phosphate → NH3 + D-fructose-6-phosphate  (cytosol)
   Genes: 1590_._548_._peg_._201

5. D-Glucosamine 1-phosphate 1,6-phosphomutase, EC 5.4.2.10
   D-Glucosamine1-phosphate ⇌ D-Glucosamine phosphate  (cytosol)
   Genes: 1590_._548_._peg_._689

6. N-Acetyl-D-glucosamine 6-phosphate 2-epimerase, EC 5.1.3.9
   N-Acetyl-D-glucosamine 6-phosphate ⇌ N-Acetylmannosamine 6-phosphate  (cytosol)
   Genes: 1590_._548_._peg_._3064

7. ATP:N-acyl-D-mannosamine 6-phosphotransferase, EC 2.7.1.60
   ATP + N-Acetyl-D-mannosamine ⇌ ADP + H+ + N-Acetylmannosamine 6-phosphate  (cytosol)
   Genes: 1590_._548_._peg_._2570 or 1590_._548_._peg_._3120

8. UDP-N-acetylmuramate:NADP+ oxidoreductase, EC 1.1.1.158, 1.3.1.98
   NADP + UDP-MurNAc ⇌ NADPH + H+ + UDP-N-acetylglucosamine enolpyruvate  (cytosol)
   Genes: 1590_._548_._peg_._683

9. Phosphoenolpyruvate:UDP-N-acetyl-D-glucosamine 1-carboxyvinyl-transferase, EC 2.5.1.7
   UDP-N-acetylglucosamine + Phosphoenolpyruvate ⇌ Phosphate + UDP-N-acetylglucosamine enolpyruvate  (cytosol)
   Genes: 1590_._548_._peg_._2082 or 1590_._548_._peg_._449

10. Acetyl-CoA:D-glucosamine-1-phosphate N-acetyltransferase, EC 2.3.1.157
   Acetyl-CoA + D-Glucosamine1-phosphate → CoA + H+ + N-Acetyl-D-glucosamine1-phosphate  (cytosol)
   Genes: 1590_._548_._peg_._430 and 1590_._548_._peg_._430

11. UTP:N-acetyl-alpha-D-glucosamine-1-phosphate uridylyltransferase, EC 2.7.7.23
   UTP + N-Acetyl-D-glucosamine1-phosphate ⇌ PPi + UDP-N-acetylglucosamine  (cytosol)
   Genes: (1590_._548_._peg_._430 and 1590_._548_._peg_._430) or 1590_._548_._peg_._21

12. UDP-N-acetyl-D-glucosamine 2-epimerase, EC 3.2.1.183, 5.1.3.14
   H2O + UDP-N-acetylglucosamine → UDP + N-Acetyl-D-mannosamine  (cytosol)
   Genes: 1590_._548_._peg_._1001

13. UDP-N-acetyl-D-glucosamine 4-epimerase, EC 5.1.3.2, 5.1.3.7
   UDP-N-acetylglucosamine ⇌ UDP-N-acetyl-D-galactosamine  (cytosol)
   Genes: 1590_._548_._peg_._1025 or 1590_._548_._peg_._1864 or 1590_._548_._peg_._3004 or 1590_._548_._peg_._586

14. UDP-N-acetyl-D-glucosamine 2-epimerase, EC 5.1.3.14
   UDP-N-acetylglucosamine ⇌ UDP-N-acetyl-D-mannosamine  (cytosol)
   Genes: 1590_._548_._peg_._1001

15. ATP:D-galacturonate 1-phosphotransferase, EC 2.7.1.44
   ATP + D-Galacturonate ⇌ ADP + H+ + D-Galacturonate 1-phosphate  (cytosol)
   Genes: 1590_._548_._peg_._1344